Cardiolipin Biosynthesis CL(i-12:0/i-18:0/i-19:0/i-21:0) (SMP0053249, PW054157)

Organism: Homo sapiens
Category: Disease

Description
Cardiolipin (CL) is an important component of the inner mitochondrial membrane where it constitutes about 20% of the total lipid composition. It is essential for the optimal function of numerous enzymes that are involved in mitochondrial energy metabolism. (Wikipedia) Cardiolipin biosynthesis occurs mainly in the mitochondria, but there also exists an alternative synthesis route for CDP-diacylglycerol that takes place in the endoplasmic reticulum. This second route may supplement this pathway. All membrane-localized enzymes are coloured dark green in the image. First, dihydroxyacetone phosphate (or glycerone phosphate) from glycolysis is used by the cytosolic enzyme glycerol-3-phosphate dehydrogenase [NAD(+)] to synthesize sn-glycerol 3-phosphate. Second, the mitochondrial outer membrane enzyme glycerol-3-phosphate acyltransferase esterifies an acyl-group to the sn-1 position of sn-glycerol 3-phosphate to form 1-acyl-sn-glycerol 3-phosphate (lysophosphatidic acid or LPA). Third, the enzyme 1-acyl-sn-glycerol-3-phosphate acyltransferase converts LPA into phosphatidic acid (PA or 1,2-diacyl-sn-glycerol 3-phosphate) by esterifying an acyl-group to the sn-2 position of the glycerol backbone. PA is then transferred to the inner mitochondrial membrane to continue cardiolipin synthesis. Fourth, magnesium-dependent phosphatidate cytidylyltransferase catalyzes the conversion of PA into CDP-diacylglycerol. Fifth, CDP-diacylglycerol--glycerol-3-phosphate 3-phosphatidyltransferase synthesizes phosphatidylglycerophosphate (PGP). Sixth, phosphatidylglycerophosphatase and protein-tyrosine phosphatase dephosphorylates PGP to form phosphatidylglycerol (PG). Last, cardiolipin synthase catalyzes the synthesis of cardiolipin by transferring a phosphatidyl group from a second CDP-diacylglycerol to PG. It requires a divalent metal cation cofactor. Newly synthesized cardiolipins undergo remodeling, a process carried out by the enzyme tafazzin. A mutated tafazzin gene disrupts this post-synthetic remodeling and causes Barth syndrome (BTHS), an X-linked human disease (PMID: 16973164). BTHS patients seem to lack acyl specificity and consequently, many potential cardiolipin species can exist (PMID: 16226238).

Reactions
1. NADH + Dihydroxyacetone phosphate + Hydrogen Ion => NAD + Glycerol 3-phosphate; catalysed by Glycerol-3-phosphate dehydrogenase [NAD(+)], cytoplasmic (GPD1)
2. Isododecanoyl-CoA + Glycerol 3-phosphate => Coenzyme A + LPA(i-12:0/0:0); catalysed by Glycerol-3-phosphate acyltransferase 1, mitochondrial (GPAM)
3. LPA(i-12:0/0:0) + Isooctadecanoyl-CoA => Coenzyme A + PA(i-12:0/i-18:0); catalysed by 1-acyl-sn-glycerol-3-phosphate acyltransferase epsilon (AGPAT5)
4. Cytidine triphosphate + PA(i-12:0/i-18:0) => CDP-DG(i-12:0/i-18:0) + Pyrophosphate; catalysed by Phosphatidate cytidylyltransferase 2 (CDS2); EC 2.7.7.41
5. CDP-DG(i-12:0/i-18:0) + Glycerol 3-phosphate => Cytidine monophosphate + PGP(i-12:0/i-18:0); catalysed by CDP-diacylglycerol--glycerol-3-phosphate 3-phosphatidyltransferase, mitochondrial (PGS1); EC 2.7.8.5
6. Water + PGP(i-12:0/i-18:0) => PG(i-12:0/i-18:0) + Phosphate; catalysed by Phosphatidylglycerophosphatase and protein-tyrosine phosphatase 1 (PTPMT1)
7. CDP-DG(i-19:0/i-21:0) + PG(i-12:0/i-18:0) => Cytidine monophosphate + CL(i-12:0/i-18:0/i-19:0/i-21:0); catalysed by Cardiolipin synthase (CRLS1)

Linked pathways
Glycolysis via Dihydroxyacetone phosphate

Proteins
Phosphatidate cytidylyltransferase 2 (CDS2, O95674); Cardiolipin synthase (CRLS1, Q9UJA2); CDP-diacylglycerol--glycerol-3-phosphate 3-phosphatidyltransferase, mitochondrial (PGS1, Q32NB8); Glycerol-3-phosphate acyltransferase 1, mitochondrial (GPAM, Q9HCL2); Glycerol-3-phosphate dehydrogenase [NAD(+)], cytoplasmic (GPD1, P21695); Phosphatidylglycerophosphatase and protein-tyrosine phosphatase 1 (PTPMT1, Q8WUK0); 1-acyl-sn-glycerol-3-phosphate acyltransferase epsilon (AGPAT5, Q9NUQ2)

Metabolites
CDP-DG(i-12:0/i-18:0); CDP-DG(i-19:0/i-21:0); CL(i-12:0/i-18:0/i-19:0/i-21:0); Coenzyme A; Cytidine monophosphate; Cytidine triphosphate; Dihydroxyacetone phosphate; Glycerol 3-phosphate; Hydrogen Ion; Isododecanoyl-CoA; Isooctadecanoyl-CoA; LPA(i-12:0/0:0); NAD; NADH; PA(i-12:0/i-18:0); PG(i-12:0/i-18:0); PGP(i-12:0/i-18:0); Phosphate; Pyrophosphate; Water

References
PMID 16678169, PMID 21173190, PMID 22409430, PMID 18238778, PMID 16460752, PMID 24549054, PMID 7772607, PMID 14702039, PMID 17974005